SRR9274659.asm1 (Gibbons-Lab/2021_microbiome_course_data): Cell Envelope Biosynthesis
Organism: an organism or community that the file does not name
48 reactions and 35 genes.
The model file names no subsystems; reactions are grouped by the subsystem or pathway that their identifiers have in BiGG, VMH, KEGG or MetaCyc, so a group may be only a fragment of its pathway.

1. 3-hydroxyacyl-[acyl-carrier-protein] dehydratase (n-C8:0) (3HAD80), EC 2.3.1.-, 2.3.1.85, 2.3.1.86, 4.2.1.58, 4.2.1.59, 4.2.1.61
   (R)-3-Hydroxyoctanoyl-[acyl-carrier protein] -> H2O + Trans-Oct-2-enoyl-[acyl-carrier protein]  (cytosol)
   Genes: k141_29_137

2. Enoyl-[acyl-carrier-protein] reductase (NADH) (n-C8:0) (EAR80x), EC 2.3.1.-
   H+ + Nicotinamide adenine dinucleotide - reduced + Trans-Oct-2-enoyl-[acyl-carrier protein] -> Nicotinamide adenine dinucleotide + Octanoyl-ACP (n-C8:0ACP)  (cytosol)
   Genes: k141_28_85 or k141_4_88

3. Fatty-acyl-ACP hydrolase (FA80ACPHi), EC 3.1.2.21
   H2O + Octanoyl-ACP (n-C8:0ACP) -> Acyl carrier protein + H+ + Octanoate (n-C8:0)  (cytosol)
   Genes: k141_4_71

4. Acyl-[acyl-carrier-protein] synthetase  (n-C14:1) (AACPS2), EC 6.2.1.20
   Acyl carrier protein + ATP + Tetradecenoate (n-C14:1) -> AMP + Diphosphate + Cis-tetradec-7-enoyl-[acyl-carrier protein] (n-C14:1)  (cytosol)
   Genes: k141_1_4 or k141_9_126 or (k141_17_159 and k141_9_126) or (k141_38_51 and k141_9_126)

5. Fatty-acyl-ACP hydrolase (FA141ACPHi), EC 3.1.2.14
   H2O + Cis-tetradec-7-enoyl-[acyl-carrier protein] (n-C14:1) -> Acyl carrier protein + H+ + Tetradecenoate (n-C14:1)  (cytosol)
   Genes: k141_4_71

6. Acyl-[acyl-carrier-protein] synthetase  (n-C16:1) (AACPS4)
   Acyl carrier protein + ATP + Hexadecenoate (n-C16:1) -> AMP + Cis-hexadec-9-enoyl-[acyl-carrier protein] (n-C16:1) + Diphosphate  (cytosol)
   Genes: k141_1_4 or k141_9_126 or (k141_17_159 and k141_9_126) or (k141_38_51 and k141_9_126)

7. Fatty-acyl-ACP hydrolase (FA161ACPHi), EC 3.1.2.14
   H2O + Cis-hexadec-9-enoyl-[acyl-carrier protein] (n-C16:1) -> Acyl carrier protein + H+ + Hexadecenoate (n-C16:1)  (cytosol)
   Genes: k141_4_71

8. Acyl-[acyl-carrier-protein] synthetase  (n-C12:0) (AACPS7), EC 6.2.1.
   Acyl carrier protein + ATP + Dodecanoate (n-C12:0) -> AMP + Dodecanoyl-ACP (n-C12:0ACP) + Diphosphate  (cytosol)
   Genes: k141_1_4 or k141_9_126 or (k141_17_159 and k141_9_126) or (k141_38_51 and k141_9_126)

9. Fatty-acyl-ACP hydrolase (FA120ACPHi), EC 3.1.2.21
   Dodecanoyl-ACP (n-C12:0ACP) + H2O -> Acyl carrier protein + Dodecanoate (n-C12:0) + H+  (cytosol)
   Genes: k141_4_71

10. Acyl-[acyl-carrier-protein] synthetase  (n-C8:0) (AACPS9), EC 6.2.1.
   Acyl carrier protein + ATP + Octanoate (n-C8:0) -> AMP + Octanoyl-ACP (n-C8:0ACP) + Diphosphate  (cytosol)
   Genes: k141_1_4 or k141_9_126 or (k141_17_159 and k141_9_126) or (k141_38_51 and k141_9_126)

11. Enoyl-[acyl-carrier-protein] reductase (NADPH) (n-C8:0) (EAR80y), EC 2.3.1.86
   H+ + Nicotinamide adenine dinucleotide phosphate - reduced + Trans-Oct-2-enoyl-[acyl-carrier protein] -> Nicotinamide adenine dinucleotide phosphate + Octanoyl-ACP (n-C8:0ACP)  (cytosol)
   Genes: k141_4_88

12. D-alanine-D-alanine ligase (reversible) (ALAALAr), EC 6.3.2.4
   2 D-Alanine + ATP <-> ADP + D-Alanyl-D-alanine + H+ + Phosphate  (cytosol)
   Genes: k141_17_412

13. UDP-N-acetylmuramoyl-L-alanyl-D-glutamyl-meso-2,6-diaminopimeloyl-D-alanyl-D-alanine synthetase (UGMDDS), EC 6.3.2.10
   D-Alanyl-D-alanine + ATP + UDP-N-acetylmuramoyl-L-alanyl-D-gamma-glutamyl-meso-2,6-diaminopimelate -> ADP + H+ + Phosphate + UDP-N-acetylmuramoyl-L-alanyl-D-glutamyl-meso-2,6-diaminopimeloyl-D-alanyl-D-alanine  (cytosol)
   Genes: k141_17_389 or k141_40_34

14. Phospho-N-acetylmuramoyl-pentapeptide-transferase (meso-2,6-diaminopimelate) (PAPPT3), EC 2.7.8.13
   Undecaprenyl phosphate + UDP-N-acetylmuramoyl-L-alanyl-D-glutamyl-meso-2,6-diaminopimeloyl-D-alanyl-D-alanine -> Undecaprenyl-diphospho-N-acetylmuramoyl-L-alanyl-D-glutamyl-meso-2,6-diaminopimeloyl-D-alanyl-D-alanine + UMP  (cytosol)
   Genes: k141_17_284

15. UDP-N-acetylglucosamine-N-acetylmuramyl-(pentapeptide)pyrophosphoryl-undecaprenol N-acetylglucosamine transferase (UAGPT3), EC 2.4.1.227
   UDP-N-acetyl-D-glucosamine + Undecaprenyl-diphospho-N-acetylmuramoyl-L-alanyl-D-glutamyl-meso-2,6-diaminopimeloyl-D-alanyl-D-alanine -> H+ + Undecaprenyl-diphospho-N-acetylmuramoyl-(N-acetylglucosamine)-L-ala-D-glu-meso-2,6-diaminopimeloyl-D-ala-D-ala + UDP  (cytosol)
   Genes: k141_17_281

16. Fatty-acid-CoA ligase (decanoate transport via vectoral Co-A coupling) (FACOAL100t2pp)
   ATP [cytosol] + Coenzyme A [cytosol] + Decanoate (n-C10:0) [periplasm] + H+ [periplasm] -> AMP [cytosol] + Decanoyl-CoA (n-C10:0CoA) [cytosol] + H+ [cytosol] + Diphosphate [cytosol]
   Genes: k141_17_146 or k141_17_159 or k141_17_433 or k141_1_4 or k141_38_51

17. Fatty-acid-CoA ligase (dodecanoate transport via vectoral Co-A coupling) (FACOAL120t2pp)
   ATP [cytosol] + Coenzyme A [cytosol] + Dodecanoate (n-C12:0) [periplasm] + H+ [periplasm] -> AMP [cytosol] + Dodecanoyl-CoA (n-C12:0CoA) [cytosol] + H+ [cytosol] + Diphosphate [cytosol]
   Genes: k141_17_146 or k141_17_159 or k141_17_433 or k141_1_4 or k141_38_51

18. Fatty-acid-CoA thioesterase (dodecanoate) (FACOAE120), EC 3.1.2.2
   Dodecanoyl-CoA (n-C12:0CoA) + H2O -> Coenzyme A + Dodecanoate (n-C12:0) + H+  (cytosol)

19. Fatty-acid-CoA ligase (tetradecanoate transport via vectoral Co-A coupling) (FACOAL140t2pp)
   ATP [cytosol] + Coenzyme A [cytosol] + H+ [periplasm] + Tetradecanoate (n-C14:0) [periplasm] -> AMP [cytosol] + H+ [cytosol] + Diphosphate [cytosol] + Tetradecanoyl-CoA (n-C14:0CoA) [cytosol]
   Genes: k141_17_146 or k141_17_159 or k141_17_433 or k141_1_4 or k141_38_51

20. Fatty-acid-CoA thioesterase (tetradecanoate) (FACOAE140), EC 3.1.2.2
   H2O + Tetradecanoyl-CoA (n-C14:0CoA) -> Coenzyme A + H+ + Tetradecanoate (n-C14:0)  (cytosol)

21. Fatty-acid-CoA ligase (tetradecenoate transport via vectoral Co-A coupling) (FACOAL141t2pp)
   ATP [cytosol] + Coenzyme A [cytosol] + H+ [periplasm] + Tetradecenoate (n-C14:1) [periplasm] -> AMP [cytosol] + H+ [cytosol] + Diphosphate [cytosol] + Tetradecenoyl-CoA (n-C14:1CoA) [cytosol]
   Genes: k141_17_146 or k141_17_159 or k141_17_433 or k141_1_4 or k141_38_51

22. Fatty-acid-CoA thioesterase (tetradecenoate) (FACOAE141)
   H2O + Tetradecenoyl-CoA (n-C14:1CoA) -> Coenzyme A + H+ + Tetradecenoate (n-C14:1)  (cytosol)

23. Fatty-acid-CoA ligase (hexadecanoate transport via vectoral Co-A coupling) (FACOAL160t2pp)
   ATP [cytosol] + Coenzyme A [cytosol] + H+ [periplasm] + Hexadecanoate (n-C16:0) [periplasm] -> AMP [cytosol] + H+ [cytosol] + Palmitoyl-CoA (n-C16:0CoA) [cytosol] + Diphosphate [cytosol]
   Genes: k141_17_146 or k141_17_159 or k141_17_433 or k141_1_4 or k141_38_51

24. Fatty-acid-CoA thioesterase (hexadecanoate) (FACOAE160), EC 3.1.2.2, 3.1.2.22
   H2O + Palmitoyl-CoA (n-C16:0CoA) -> Coenzyme A + H+ + Hexadecanoate (n-C16:0)  (cytosol)

25. Fatty-acid-CoA ligase (hexadecenoate transport via vectoral Co-A coupling) (FACOAL161t2pp)
   ATP [cytosol] + Coenzyme A [cytosol] + H+ [periplasm] + Hexadecenoate (n-C16:1) [periplasm] -> AMP [cytosol] + H+ [cytosol] + Hexadecenoyl-CoA (n-C16:1CoA) [cytosol] + Diphosphate [cytosol]
   Genes: k141_17_146 or k141_17_159 or k141_17_433 or k141_1_4 or k141_38_51

26. Fatty-acid-CoA thioesterase (hexadecenoate) (FACOAE161)
   H2O + Hexadecenoyl-CoA (n-C16:1CoA) -> Coenzyme A + H+ + Hexadecenoate (n-C16:1)  (cytosol)

27. Fatty-acid-CoA ligase (octadecanoate transport via vectoral Co-A coupling) (FACOAL180t2pp)
   ATP [cytosol] + Coenzyme A [cytosol] + H+ [periplasm] + Octadecanoate (n-C18:0) [periplasm] -> AMP [cytosol] + H+ [cytosol] + Diphosphate [cytosol] + Stearoyl-CoA (n-C18:0CoA) [cytosol]
   Genes: k141_17_146 or k141_17_159 or k141_17_433 or k141_1_4 or k141_38_51

28. Fatty-acid-CoA thioesterase (octadecanoate) (FACOAE180), EC 3.1.2.2
   H2O + Stearoyl-CoA (n-C18:0CoA) -> Coenzyme A + H+ + Octadecanoate (n-C18:0)  (cytosol)

29. Fatty-acid-CoA ligase (octadecenoate transport via vectoral Co-A coupling) (FACOAL181t2pp)
   ATP [cytosol] + Coenzyme A [cytosol] + H+ [periplasm] + Octadecenoate (n-C18:1) [periplasm] -> AMP [cytosol] + H+ [cytosol] + Octadecenoyl-CoA (n-C18:1CoA) [cytosol] + Diphosphate [cytosol]
   Genes: k141_17_146 or k141_17_159 or k141_17_433 or k141_1_4 or k141_38_51

30. Fatty-acid-CoA thioesterase (octadecenoate) (FACOAE181)
   H2O + Octadecenoyl-CoA (n-C18:1CoA) -> Coenzyme A + H+ + Octadecenoate (n-C18:1)  (cytosol)

31. Fatty-acid-CoA ligase (hexanoate transport via vectoral Co-A coupling) (FACOAL60t2pp)
   ATP [cytosol] + Coenzyme A [cytosol] + H+ [periplasm] + Hexanoate (n-C6:0) [periplasm] -> AMP [cytosol] + H+ [cytosol] + Hexanoyl-CoA (n-C6:0CoA) [cytosol] + Diphosphate [cytosol]
   Genes: k141_17_146 or k141_17_159 or k141_17_433 or k141_1_4 or k141_38_51

32. Fatty-acid-CoA thioesterase (hexanoate) (FACOAE60)
   H2O + Hexanoyl-CoA (n-C6:0CoA) -> Coenzyme A + H+ + Hexanoate (n-C6:0)  (cytosol)

33. Fatty-acid-CoA ligase (octanoate transport via vectoral Co-A coupling) (FACOAL80t2pp)
   ATP [cytosol] + Coenzyme A [cytosol] + H+ [periplasm] + Octanoate (n-C8:0) [periplasm] -> AMP [cytosol] + H+ [cytosol] + Octanoyl-CoA (n-C8:0CoA) [cytosol] + Diphosphate [cytosol]
   Genes: k141_17_146 or k141_17_159 or k141_17_433 or k141_1_4 or k141_38_51

34. Glucosamine-1-phosphate N-acetyltransferase (G1PACT), EC 2.3.1.157, 2.3.1.4
   Acetyl-CoA + D-Glucosamine 1-phosphate -> N-Acetyl-D-glucosamine 1-phosphate + Coenzyme A + H+  (cytosol)
   Genes: k141_23_83 or k141_27_128

35. UDP-N-acetylglucosamine diphosphorylase (UAGDP), EC 2.7.7.23
   N-Acetyl-D-glucosamine 1-phosphate + H+ + UTP -> Diphosphate + UDP-N-acetyl-D-glucosamine  (cytosol)
   Genes: k141_23_83 or k141_27_128

36. UDP-N-acetylglucosamine 1-carboxyvinyltransferase (UAGCVT), EC 2.5.1.7
   Phosphoenolpyruvate + UDP-N-acetyl-D-glucosamine -> Phosphate + UDP-N-acetyl-3-O-(1-carboxyvinyl)-D-glucosamine  (cytosol)
   Genes: k141_27_235

37. UDP-N-acetylenolpyruvoylglucosamine reductase (UAPGR), EC 1.3.1.98
   H+ + Nicotinamide adenine dinucleotide phosphate - reduced + UDP-N-acetyl-3-O-(1-carboxyvinyl)-D-glucosamine -> Nicotinamide adenine dinucleotide phosphate + UDP-N-acetylmuramate  (cytosol)
   Genes: k141_28_18

38. UDP-N-acetylmuramoyl-L-alanine synthetase (UAMAS), EC 6.3.2.8
   L-Alanine + ATP + UDP-N-acetylmuramate -> ADP + H+ + Phosphate + UDP-N-acetylmuramoyl-L-alanine  (cytosol)
   Genes: k141_17_280 or k141_17_283

39. UDP-N-acetylmuramoyl-L-alanyl-D-glutamate synthetase (UAMAGS), EC 6.3.2.9
   ATP + D-Glutamate + UDP-N-acetylmuramoyl-L-alanine -> ADP + H+ + Phosphate + UDP-N-acetylmuramoyl-L-alanyl-D-glutamate  (cytosol)
   Genes: k141_17_283

40. UDP-N-acetylmuramoyl-L-alanyl-D-glutamyl-meso-2,6-diaminopimelate synthetase (UAAGDS), EC 6.3.2.13
   Meso-2,6-Diaminoheptanedioate + ATP + UDP-N-acetylmuramoyl-L-alanyl-D-glutamate -> ADP + H+ + Phosphate + UDP-N-acetylmuramoyl-L-alanyl-D-gamma-glutamyl-meso-2,6-diaminopimelate  (cytosol)
   Genes: k141_17_285

41. UTP-glucose-1-phosphate uridylyltransferase (irreversible) (GALUi), EC 2.7.7.64, 2.7.7.9
   D-Glucose 1-phosphate + H+ + UTP -> Diphosphate + UDPglucose  (cytosol)
   Genes: k141_24_404 or k141_44_26

42. Glutamine-fructose-6-phosphate transaminase (GF6PTA), EC 2.6.1.16
   D-Fructose 6-phosphate + L-Glutamine -> D-Glucosamine 6-phosphate + L-Glutamate  (cytosol)
   Genes: k141_1_50

43. Phosphoglucosamine mutase (PGAMT), EC 5.4.2.10
   D-Glucosamine 1-phosphate <-> D-Glucosamine 6-phosphate  (cytosol)
   Genes: k141_28_94 or k141_38_109

44. Glutamate racemase (GLUR), EC 5.1.1.3
   D-Glutamate <-> L-Glutamate  (cytosol)
   Genes: k141_17_420

45. Mannose-1-phosphate guanylyltransferase (GDP) (MAN1PT2), EC 2.7.7.22
   GDP + H+ + D-Mannose 1-phosphate -> GDP-D-mannose + Phosphate  (cytosol)
   Genes: k141_23_77 or k141_27_109 or k141_9_40

46. Myo-inositol 1-phosphatase (MI1PP), EC 3.1.3.25
   H2O + 1D-myo-Inositol 1-phosphate -> Myo-Inositol + Phosphate  (cytosol)
   Genes: k141_17_200 or k141_21_298

47. Undecaprenyl-diphosphatase (UDCPDP)
   H2O + Undecaprenyl diphosphate -> H+ + Phosphate + Undecaprenyl phosphate  (cytosol)
   Genes: k141_14_15 or k141_21_60

48. Undecaprenyl-diphosphatase (periplasm) (UDCPDPex)
   H2O + Undecaprenyl diphosphate -> H+ + Phosphate + Undecaprenyl phosphate  (extracellular space)
   Genes: k141_14_15